Cysteine and methionine metabolism in Lacticaseibacillus casei M36
Subsystem of Lactobacillus casei M36 (Tjmoutinho/Lactobacillus), a genome-scale metabolic model of Lacticaseibacillus casei M36. It holds 10 reactions and 13 genes.
The model file names no subsystems; reactions are grouped by the subsystem or pathway that their identifiers have in BiGG, VMH, KEGG or MetaCyc, so a group may be only a fragment of its pathway.

1. Methylthioadenosine methylthioribohydrolase, EC 3.2.2.16, 3.2.2.9
   H2O + 5-Methylthioadenosine ⇌ Adenine + 5-Methylthio-D-ribose  (cytosol)
   Genes: 1051657_._3_._peg_._1572 and 1051657_._3_._peg_._1572

2. S-Adenosyl-L-homocysteine homocysteinylribohydrolase, EC 3.2.2.9
   H2O + S-Adenosyl-homocysteine ⇌ Adenine + S-Ribosylhomocysteine  (cytosol)
   Genes: 1051657_._3_._peg_._1572 and 1051657_._3_._peg_._1572

3. 3-Mercaptolactate:NAD+ oxidoreductase, EC 1.1.1.27
   NAD + 3-Mercaptolactate ⇌ NADH + H+ + Mercaptopyruvate  (cytosol)
   Genes: 1051657_._3_._peg_._1594 or 1051657_._3_._peg_._2747 or 1051657_._3_._peg_._2804 or 1051657_._3_._peg_._826

4. S-Adenosyl-L-homocysteine hydrolase, EC 3.3.1.1
   H2O + S-Adenosyl-homocysteine ⇌ Homocysteine + Adenosine  (cytosol)
   Genes: 1051657_._3_._peg_._3007 or 1051657_._3_._peg_._3008

5. 5-Methyltetrahydropteroyltri-L-glutamate:L-homocysteine S-methyltransferase, EC 2.1.1.14
   Homocysteine + 5-Methyltetrahydropteroyltri-L-glutamate ⇌ L-Methionine + Tetrahydropteroyltri-L-glutamate  (cytosol)
   Genes: 1051657_._3_._peg_._816

6. ATP:L-methionine S-adenosyltransferase, EC 2.5.1.6
   H2O + ATP + L-Methionine → Phosphate + PPi + S-Adenosyl-L-methionine + H+  (cytosol)
   Genes: 1051657_._3_._peg_._1050

7. 5-Methyltetrahydrofolate:L-homocysteine S-methyltransferase, EC 2.1.1.13
   Homocysteine + 5-Methyltetrahydrofolate → L-Methionine + Tetrahydrofolate  (cytosol)

8. Succinyl-CoA:L-homoserine O-succinyltransferase, EC 2.3.1.46
   Succinyl-CoA + L-Homoserine → CoA + O-Succinyl-L-homoserine  (cytosol)
   Genes: 1051657_._3_._peg_._560

9. O3-acetyl-L-serine:hydrogen-sulfide 2-amino-2-carboxyethyltransferase, EC 2.5.1.47, 2.5.1.65
   H2S + O-Acetyl-L-serine → Acetate + L-Cysteine  (cytosol)
   Genes: 1051657_._3_._peg_._561

10. L-Cysteine hydrogen-sulfide-lyase (deaminating; pyruvate-forming), EC 4.1.99.1, 4.4.1.1, 4.4.1.28
   H2O + L-Cysteine → NH3 + Pyruvate + H+ + H2S  (cytosol)
   Genes: 1051657_._3_._peg_._740 or 1051657_._3_._peg_._1067

Genes: 1051657_._3_._peg_._1572, 1051657_._3_._peg_._561, 1051657_._3_._peg_._816, 1051657_._3_._peg_._740, 1051657_._3_._peg_._1067, 1051657_._3_._peg_._1050, 1051657_._3_._peg_._1594, 1051657_._3_._peg_._2747, 1051657_._3_._peg_._2804, 1051657_._3_._peg_._826, 1051657_._3_._peg_._3007, 1051657_._3_._peg_._3008, 1051657_._3_._peg_._560